KBase model GCF_000014345.1: Reactions with no subsystem (part 1 of 2)
Organism: Rickettsia canadensis str. McKiel
190 reactions and 127 genes.

- 24 UDP-N-acetylglucosamine + Anteisoheptadecanoyllipoteichoic acid (n=24), linked, unsubstituted <-> 24 UDP + Anteisoheptadecanoyllipoteichoic acid (n=24), linked, N-acetyl-D-glucosamine in the cytosol. anteisoheptadecanoyl-lipoteichoic acid synthesis (n=24), linked, N-acetylglucosamine substituted (EC 2.7.8.-), encoded by A1E_RS04725.
- Citrate <-> Isocitrate in the cytosol. citrate hydroxymutase (EC 4.2.1.3), encoded by A1E_RS04560.
- CoA + Myristoyl-ACP <-> Myristoyl-CoA + ACP in the cytosol. [Acyl-carrier-protein] acetyltransferase, encoded by A1E_RS01080.
- H+ + Myristoyl-CoA + 1-tetradecanoyl-sn-glycerol 3-phosphate -> CoA + 1,2-ditetradecanoyl-sn-glycerol 3-phosphate in the cytosol. myristoyl-1-acylglycerol-3-phosphate O-acyltransferase (EC 2.3.1.51), encoded by A1E_RS02250.
- CoA + H+ + Octodecanoyl-ACP <-> strcoa + ACP in the cytosol. stearyl-ACP:[acyl-carrier-protein] transferase (EC 2.3.1.3), encoded by A1E_RS01080.
- H+ + strcoa + 1-octadecanoyl-sn-glycerol 3-phosphate -> CoA + 1,2-dioctadecanoyl-sn-glycerol 3-phosphate in the cytosol. stearoyl-1-acylglycerol-3-phosphate O-acyltransferase (EC 2.3.1.51), encoded by A1E_RS02250.
- CoA + 2 H+ + 13-methyl-tetra-decanoyl-ACP <-> fa3coa + ACP in the cytosol. 13-methyl-tetra-decanoyl-ACP:[acyl-carrier-protein] transferase (EC 2.3.1.0), encoded by A1E_RS01080.
- fa3coa + 1-isopentadecanoyl-sn-glycerol 3-phosphate -> CoA + H+ + 1,2-diisopentadecanoyl-sn-glycerol 3-phosphate in the cytosol. isopentadecanoyl-1-acylglycerol-3-phosphate O-acyltransferase (EC 2.3.1.51), encoded by A1E_RS02250.
- CTP + 1,2-diisopentadecanoyl-sn-glycerol 3-phosphate <-> PPi + H+ + CDP-1,2-diisopentadecanoylglycerol in the cytosol. isopentadecanoyl-phosphatidate cytidylyltransferase (EC 2.7.7.41), encoded by A1E_RS02890.
- Glycerol-3-phosphate + CDP-1,2-diisopentadecanoylglycerol <-> CMP + Diisopentadecanoylphosphatidylglycerophosphate in the cytosol. isopentadecanoyl-CDPdiacylglycerol:sn-glycerol-3-phosphate 3-phosphatidyltransferase (EC 2.7.8.5), encoded by A1E_RS00225.
- H2O + Diisopentadecanoylphosphatidylglycerophosphate -> Phosphate + H+ + Diisopentadecanoylphosphatidylglycerol in the cytosol. isopentadecanoyl-Phosphatidylglycerophosphate phosphohydrolase (EC 3.1.3.27), encoded by A1E_RS04305.
- L-Serine + CDP-1,2-diisopentadecanoylglycerol -> CMP + 2 H+ + Diisopentadecanoylphosphatidylserine in the cytosol. isopentadecanoyl-CDPdiacylglycerol-serine O-phosphatidyltransferase (EC 2.7.8.8), encoded by A1E_RS01295.
- 2 H+ + Diisopentadecanoylphosphatidylserine <-> CO2 + Diisopentadecanoylphosphatidylethanolamine in the cytosol. isopentadecanoyl-phosphatidylserine decarboxylase (EC 4.1.1.65), encoded by A1E_RS01290.
- 2-Methylbutyryl-CoA + ACP <-> CoA + H+ + 2-methylbutyryl-ACP in the cytosol. 2-methylbutanoyl-CoA:[acyl-carrier-protein] transferase (EC 2.3.1.0), encoded by A1E_RS01080.
- Malonyl-acyl-carrierprotein- + 2-methylbutyryl-ACP -> CO2 + ACP + 4-methyl-3-oxo-hexanoyl-ACP in the cytosol. 4-methyl-3-oxo-hexanoyl-ACP:malonyl-[acyl-carrier-protein] C-acyltransferase (decarboxylating) (EC 2.3.1.0), encoded by A1E_RS04425 and A1E_RS04370.
- Isobutyryl-CoA + ACP <-> CoA + H+ + isobutyryl-ACP in the cytosol. 2-methylpropionyl-CoA:[acyl-carrier-protein] transferase (EC 2.3.1.0), encoded by A1E_RS01080.
- Malonyl-acyl-carrierprotein- + isobutyryl-ACP -> CO2 + ACP + 4-methyl-3-oxo-pentanoyl-ACP in the cytosol. 2-methylpropionyl-ACP:malonyl-[acyl-carrier-protein] C-acyltransferase (decarboxylating) (EC 2.3.1.0), encoded by A1E_RS04425 and A1E_RS04370.
- CoA + 2 H+ + 14-methyl-hexa-decanoyl-ACP <-> fa12coa + ACP in the cytosol. 14-methyl-hexa-decanoyl-ACP:[acyl-carrier-protein] transferase (EC 2.3.1.0), encoded by A1E_RS01080.
- fa12coa + 1-anteisoheptadecanoyl-sn-glycerol 3-phosphate -> CoA + H+ + 1,2-dianteisoheptadecanoyl-sn-glycerol 3-phosphate in the cytosol. anteisoheptadecanoyl-1-acylglycerol-3-phosphate O-acyltransferase (EC 2.3.1.51), encoded by A1E_RS02250.
- CTP + 1,2-dianteisoheptadecanoyl-sn-glycerol 3-phosphate <-> PPi + H+ + CDP-1,2-dianteisoheptadecanoylglycerol in the cytosol. anteisoheptadecanoyl-phosphatidate cytidylyltransferase (EC 2.7.7.41), encoded by A1E_RS02890.
- L-Serine + CDP-1,2-dianteisoheptadecanoylglycerol -> CMP + 2 H+ + Dianteisoheptadecanoylphosphatidylserine in the cytosol. anteisoheptadecanoyl-CDPdiacylglycerol-serine O-phosphatidyltransferase (EC 2.7.8.8), encoded by A1E_RS01295.
- 2 H+ + Dianteisoheptadecanoylphosphatidylserine <-> CO2 + Dianteisoheptadecanoylphosphatidylethanolamine in the cytosol. anteisoheptadecanoyl-phosphatidylserine decarboxylase (EC 4.1.1.65), encoded by A1E_RS01290.
- 35.5403 H2O + 40.1102 ATP + 0.00309647 NAD + 0.00309647 NADP + 0.00309647 CoA + 0.00309647 FAD + 0.00309647 Pyridoxal phosphate + 0.00309647 S-Adenosyl-L-methionine + 0.219088 L-Glutamate + 0.00309647 Heme + 0.00309647 Mn2+ + 0.50987 Glycine + 0.00309647 Zn2+ + 0.427934 L-Alanine + 0.135407 GTP + 0.285438 L-Lysine + 0.200831 L-Aspartate + 0.00309647 GSH + 0.00309647 Sulfate + 0.246697 L-Arginine + 0.0841036 CTP + 0.219088 L-Glutamine + 0.179456 L-Serine + 0.00309647 TPP + 0.00309647 Cu2+ + 0.127801 L-Methionine + 0.0908319 UTP + 0.00309647 Ca2+ + 0.0472019 L-Tryptophan + 0.154519 L-Phenylalanine + 0.120677 L-Tyrosine + 0.0761465 L-Cysteine + 0.00309647 Tetrahydrofolate + 0.00309647 Cl- + 0.375389 L-Leucine + 0.0220808 dATP + 0.00309647 Putrescine + 0.0792636 L-Histidine + 0.184355 L-Proline + 0.200831 L-Asparagine + 0.00309647 Co2+ + 0.352233 L-Valine + 0.211073 L-Threonine + 0.00309647 Calomide + 0.00309647 10-Formyltetrahydrofolate + 0.00309647 K+ + 0.00309647 Riboflavin + 0.0099668 dGTP + 0.00309647 Mg + 0.00309647 Spermidine + 0.241799 L-Isoleucine + 0.00309647 5-Methyltetrahydrofolate + 0.0099668 dCTP + 0.0220808 TTP + 0.00309647 Siroheme + 0.0250106 Bactoprenyl diphosphate + 0.00309647 Fe2+ + 0.00309647 fe3 + 0.00309647 ACP + 0.00309647 2-Demethylmenaquinone 8 + 0.0250106 core oligosaccharide lipid A + 0.00309647 Menaquinone 8 + 0.010648 phosphatidylethanolamine dioctadecanoyl + 0.010648 Phosphatidylglycerol dioctadecanoyl + 0.00309647 Ubiquinone-8 + 0.0250106 Peptidoglycan polymer (n subunits) + 0.010648 Diisoheptadecanoylphosphatidylethanolamine + 0.010648 Dianteisoheptadecanoylphosphatidylethanolamine + 0.010648 Diisoheptadecanoylphosphatidylglycerol + 0.010648 Dianteisoheptadecanoylphosphatidylglycerol + 0.010648 Stearoylcardiolipin (B. subtilis) + 0.010648 Isoheptadecanoylcardiolipin (B. subtilis) + 0.010648 Anteisoheptadecanoylcardiolipin (B. subtilis) + Protein biosynthesis + DNA replication + RNA transcription -> 40 ADP + 39.9969 Phosphate + 0.484613 PPi + 40 H+ + 0.00309647 Dimethylbenzimidazole + 0.00309647 Cobinamide + Biomass + 0.00309647 apo-ACP + 0.0250106 Peptidoglycan polymer (n-1 subunits) in the cytosol. GramNegativeBiomass auto biomass, no gene assigned.
- Undecaprenyl-diphospho-N-acetylmuramoyl--N-acetylglucosamine-L-ala-D-glu-meso-2-6-diaminopimeloyl-D-ala-D-ala + Peptidoglycan polymer (n-1 subunits) -> Bactoprenyl diphosphate + Peptidoglycan polymer (n subunits) in the cytosol. Peptidoglycan subunit synthesis, no gene assigned.
- Glycerol-3-phosphate + CDP-1,2-dianteisoheptadecanoylglycerol <-> CMP + Dianteisoheptadecanoylphosphatidylglycerophosphate in the cytosol. anteisoheptadecanoyl-CDPdiacylglycerol:sn-glycerol-3-phosphate 3-phosphatidyltransferase (EC 2.7.8.5), encoded by A1E_RS00225.
- H2O + Dianteisoheptadecanoylphosphatidylglycerophosphate -> Phosphate + H+ + Dianteisoheptadecanoylphosphatidylglycerol in the cytosol. anteisoheptadecanoyl-Phosphatidylglycerophosphate phosphohydrolase (EC 3.1.3.27), encoded by A1E_RS04305.
- 2 Dianteisoheptadecanoylphosphatidylglycerol -> Glycerol + Anteisoheptadecanoylcardiolipin (B. subtilis) in the cytosol. anteisoheptadecanoyl-cardiolipin synthase, no gene assigned.
- Glycerol -> H2O + Lactaldehyde in the cytosol. Glycerol hydro-lyase (EC 4.2.1.30), no gene assigned.
- Glycerol-3-phosphate + fa12coa -> CoA + 1-anteisoheptadecanoyl-sn-glycerol 3-phosphate in the cytosol. anteisoheptadecanoyl-glycerol-3-phosphate O-acyltransferase (EC 2.3.1.15), no gene assigned.
- CoA + 2 H+ + 12-methyl-tetra-decanoyl-ACP <-> fa4coa + ACP in the cytosol. 12-methyl-tetra-decanoyl-ACP:[acyl-carrier-protein] transferase (EC 2.3.1.0), encoded by A1E_RS01080.
- fa4coa + 1-anteisopentadecanoyl-sn-glycerol 3-phosphate -> CoA + H+ + 1,2-dianteisopentadecanoyl-sn-glycerol 3-phosphate in the cytosol. anteisopentadecanoyl-1-acylglycerol-3-phosphate O-acyltransferase (EC 2.3.1.51), encoded by A1E_RS02250.
- CTP + 1,2-dianteisopentadecanoyl-sn-glycerol 3-phosphate <-> PPi + H+ + CDP-1,2-dianteisopentadecanoylglycerol in the cytosol. anteisopentadecanoyl-phosphatidate cytidylyltransferase (EC 2.7.7.41), encoded by A1E_RS02890.
- L-Serine + CDP-1,2-dianteisopentadecanoylglycerol -> CMP + 2 H+ + Dianteisopentadecanoylphosphatidylserine in the cytosol. anteisopentadecanoyl-CDPdiacylglycerol-serine O-phosphatidyltransferase (EC 2.7.8.8), encoded by A1E_RS01295.
- 2 H+ + Dianteisopentadecanoylphosphatidylserine <-> CO2 + Dianteisopentadecanoylphosphatidylethanolamine in the cytosol. anteisopentadecanoyl-phosphatidylserine decarboxylase (EC 4.1.1.65), encoded by A1E_RS01290.
- Glycerol-3-phosphate + CDP-1,2-dianteisopentadecanoylglycerol <-> CMP + Dianteisopentadecanoylphosphatidylglycerophosphate in the cytosol. anteisopentadecanoyl-CDPdiacylglycerol:sn-glycerol-3-phosphate 3-phosphatidyltransferase (EC 2.7.8.5), encoded by A1E_RS00225.
- H2O + Dianteisopentadecanoylphosphatidylglycerophosphate -> Phosphate + H+ + Dianteisopentadecanoylphosphatidylglycerol in the cytosol. anteisopentadecanoyl-Phosphatidylglycerophosphate phosphohydrolase (EC 3.1.3.27), encoded by A1E_RS04305.
- CoA + 2 H+ + 12-methyl-tridecanoyl-ACP <-> fa1coa + ACP in the cytosol. 12-methyl-tridecanoyl-ACP:[acyl-carrier-protein] transferase (EC 2.3.1.0), encoded by A1E_RS01080.
- fa1coa + 1-isotetradecanoyl-sn-glycerol 3-phosphate -> CoA + H+ + 1,2-diisotetradecanoyl-sn-glycerol 3-phosphate in the cytosol. isotetradecanoyl-1-acylglycerol-3-phosphate O-acyltransferase (EC 2.3.1.51), encoded by A1E_RS02250.
- CTP + 1,2-diisotetradecanoyl-sn-glycerol 3-phosphate <-> PPi + H+ + CDP-1,2-diisotetradecanoylglycerol in the cytosol. isotetradecanoyl-phosphatidate cytidylyltransferase (EC 2.7.7.41), encoded by A1E_RS02890.
- L-Serine + CDP-1,2-diisotetradecanoylglycerol -> CMP + 2 H+ + Diisotetradecanoylphosphatidylserine in the cytosol. isotetradecanoyl-CDPdiacylglycerol-serine O-phosphatidyltransferase (EC 2.7.8.8), encoded by A1E_RS01295.
- 2 H+ + Diisotetradecanoylphosphatidylserine <-> CO2 + Diisotetradecanoylphosphatidylethanolamine in the cytosol. isotetradecanoyl-phosphatidylserine decarboxylase (EC 4.1.1.65), encoded by A1E_RS01290.
- Glycerol-3-phosphate + CDP-1,2-diisotetradecanoylglycerol <-> CMP + Diisotetradecanoylphosphatidylglycerophosphate in the cytosol. isotetradecanoyl-CDPdiacylglycerol:sn-glycerol-3-phosphate 3-phosphatidyltransferase (EC 2.7.8.5), encoded by A1E_RS00225.
- H2O + Diisotetradecanoylphosphatidylglycerophosphate -> Phosphate + H+ + Diisotetradecanoylphosphatidylglycerol in the cytosol. isotetradecanoyl-Phosphatidylglycerophosphate phosphohydrolase (EC 3.1.3.27), encoded by A1E_RS04305.
- CoA + 2 H+ + 15-methyl-hexa-decanoyl-ACP <-> fa11coa + ACP in the cytosol. 15-methyl-hexa-decanoyl-ACP:[acyl-carrier-protein] transferase (EC 2.3.1.0), encoded by A1E_RS01080.
- fa11coa + 1-isoheptadecanoyl-sn-glycerol 3-phosphate -> CoA + H+ + 1,2-diisoheptadecanoyl-sn-glycerol 3-phosphate in the cytosol. isoheptadecanoyl-1-acylglycerol-3-phosphate O-acyltransferase (EC 2.3.1.51), encoded by A1E_RS02250.
- CTP + 1,2-diisoheptadecanoyl-sn-glycerol 3-phosphate <-> PPi + H+ + CDP-1,2-diisoheptadecanoylglycerol in the cytosol. isoheptadecanoyl-phosphatidate cytidylyltransferase (EC 2.7.7.41), encoded by A1E_RS02890.
- L-Serine + CDP-1,2-diisoheptadecanoylglycerol -> CMP + 2 H+ + Diisoheptadecanoylphosphatidylserine in the cytosol. isoheptadecanoyl-CDPdiacylglycerol-serine O-phosphatidyltransferase (EC 2.7.8.8), encoded by A1E_RS01295.
- 2 H+ + Diisoheptadecanoylphosphatidylserine <-> CO2 + Diisoheptadecanoylphosphatidylethanolamine in the cytosol. isoheptadecanoyl-phosphatidylserine decarboxylase (EC 4.1.1.65), encoded by A1E_RS01290.
- Glycerol-3-phosphate + CDP-1,2-diisoheptadecanoylglycerol <-> CMP + Diisoheptadecanoylphosphatidylglycerophosphate in the cytosol. isoheptadecanoyl-CDPdiacylglycerol:sn-glycerol-3-phosphate 3-phosphatidyltransferase (EC 2.7.8.5), encoded by A1E_RS00225.
- H2O + Diisoheptadecanoylphosphatidylglycerophosphate -> Phosphate + H+ + Diisoheptadecanoylphosphatidylglycerol in the cytosol. isoheptadecanoyl-Phosphatidylglycerophosphate phosphohydrolase (EC 3.1.3.27), encoded by A1E_RS04305.
- 2 Diisoheptadecanoylphosphatidylglycerol -> Glycerol + Isoheptadecanoylcardiolipin (B. subtilis) in the cytosol. isoheptadecanoyl-cardiolipin synthase, no gene assigned.
- Glycerol-3-phosphate + fa11coa -> CoA + 1-isoheptadecanoyl-sn-glycerol 3-phosphate in the cytosol. isoheptadecanoyl-glycerol-3-phosphate O-acyltransferase (EC 2.3.1.15), no gene assigned.
- CoA + 2 H+ + 14-methyl-pentadecanoyl-ACP <-> fa6coa + ACP in the cytosol. 14-methyl-pentadecanoyl-ACP:[acyl-carrier-protein] transferase (EC 2.3.1.0), encoded by A1E_RS01080.
- fa6coa + 1-isohexadecanoyl-sn-glycerol 3-phosphate -> CoA + H+ + 1,2-diisohexadecanoyl-sn-glycerol 3-phosphate in the cytosol. isohexadecanoyl-1-acylglycerol-3-phosphate O-acyltransferase (EC 2.3.1.51), encoded by A1E_RS02250.
- CTP + 1,2-diisohexadecanoyl-sn-glycerol 3-phosphate <-> PPi + H+ + CDP-1,2-diisohexadecanoylglycerol in the cytosol. isohexadecanoyl-phosphatidate cytidylyltransferase (EC 2.7.7.41), encoded by A1E_RS02890.
- L-Serine + CDP-1,2-diisohexadecanoylglycerol -> CMP + 2 H+ + Diisohexadecanoylphosphatidylserine in the cytosol. isohexadecanoyl-CDPdiacylglycerol-serine O-phosphatidyltransferase (EC 2.7.8.8), encoded by A1E_RS01295.
- 2 H+ + Diisohexadecanoylphosphatidylserine <-> CO2 + Diisohexadecanoylphosphatidylethanolamine in the cytosol. isohexadecanoyl-phosphatidylserine decarboxylase (EC 4.1.1.65), encoded by A1E_RS01290.
- Glycerol-3-phosphate + CDP-1,2-diisohexadecanoylglycerol <-> CMP + Diisohexadecanoylphosphatidylglycerophosphate in the cytosol. isohexadecanoyl-CDPdiacylglycerol:sn-glycerol-3-phosphate 3-phosphatidyltransferase (EC 2.7.8.5), encoded by A1E_RS00225.
- H2O + Diisohexadecanoylphosphatidylglycerophosphate -> Phosphate + H+ + Diisohexadecanoylphosphatidylglycerol in the cytosol. isohexadecanoyl-Phosphatidylglycerophosphate phosphohydrolase (EC 3.1.3.27), encoded by A1E_RS04305.
- Isovaleryl-CoA + ACP <-> CoA + H+ + isovaleryl-ACP in the cytosol. 3-methylbutanoyl-CoA:[acyl-carrier-protein] transferase (EC 2.3.1.0), encoded by A1E_RS01080.
- Malonyl-acyl-carrierprotein- + isovaleryl-ACP -> CO2 + ACP + 5-methyl-3-oxo-hexanoyl-ACP in the cytosol. 3-methylbutanoyl-ACP:malonyl-[acyl-carrier-protein] C-acyltransferase (decarboxylating) (EC 2.3.1.0), encoded by A1E_RS04425 and A1E_RS04370.
- NADPH + H+ + 5-methyl-3-oxo-hexanoyl-ACP <-> NADP + 5-methyl-3-hydroxy-hexanoyl-ACP in the cytosol. 5-methyl-3-oxo-hexanoyl-ACP:NADP+ oxidoreductase (EC 1.1.1.0), encoded by A1E_RS04360.
- 5-methyl-3-hydroxy-hexanoyl-ACP -> H2O + 5-methyl-trans-hex-2-enoyl-ACP in the cytosol. 5-methyl-3-hydroxy-hexanoyl-ACP hydro-lyase (EC 4.2.1.0), no gene assigned.
- NADH + H+ + 5-methyl-trans-hex-2-enoyl-ACP -> NAD + 5-methyl-hexanoyl-ACP in the cytosol. 5-methyl-trans-hex-2-enoyl-ACP:NAD+ oxidoreductase (A-specific) (EC 1.3.1.0), encoded by A1E_RS03245.
- Malonyl-acyl-carrierprotein- + 5-methyl-hexanoyl-ACP -> CO2 + ACP + 7-methyl-3-oxo-octanoyl-ACP in the cytosol. 5-methyl-hexanoyl-ACP:malonyl-[acyl-carrier-protein] C-acyltransferase (decarboxylating) (EC 2.3.1.0), encoded by A1E_RS04425 and A1E_RS04370.
- NADPH + H+ + 7-methyl-3-oxo-octanoyl-ACP <-> NADP + 7-methyl-3-hydroxy-octanoyl-ACP in the cytosol. 7-methyl-3-oxo-octanoyl-ACP:NADP+ oxidoreductase (EC 1.1.1.0), encoded by A1E_RS04360.
- 7-methyl-3-hydroxy-octanoyl-ACP -> H2O + 7-methyl-trans-oct-2-enoyl-ACP in the cytosol. 7-methyl-3-hydroxy-octanoyl-ACP hydro-lyase (EC 4.2.1.0), no gene assigned.
- NADH + H+ + 7-methyl-trans-oct-2-enoyl-ACP -> NAD + 7-methyl-octanoyl-ACP in the cytosol. 7-methyl-trans-oct-2-enoyl-ACP:NAD+ oxidoreductase (A-specific) (EC 1.3.1.0), encoded by A1E_RS03245.
- Malonyl-acyl-carrierprotein- + 7-methyl-octanoyl-ACP -> CO2 + ACP + 9-methyl-3-oxo-decanoyl-ACP in the cytosol. 7-methyl-octanoyl-ACP:malonyl-[acyl-carrier-protein] C-acyltransferase (decarboxylating) (EC 2.3.1.0), encoded by A1E_RS04425 and A1E_RS04370.
- NADPH + H+ + 9-methyl-3-oxo-decanoyl-ACP <-> NADP + 9-methyl-3-hydroxy-decanoyl-ACP in the cytosol. 9-methyl-3-oxo-decanoyl-ACP:NADP+ oxidoreductase (EC 1.1.1.0), encoded by A1E_RS04360.
- 9-methyl-3-hydroxy-decanoyl-ACP -> H2O + 9-methyl-trans-dec-2-enoyl-ACP in the cytosol. 9-methyl-3-hydroxy-decanoyl-ACP hydro-lyase (EC 4.2.1.0), no gene assigned.
- NADH + H+ + 9-methyl-trans-dec-2-enoyl-ACP -> NAD + 9-methyl-decanoyl-ACP in the cytosol. 9-methyl-trans-dec-2-enoyl-ACP:NAD+ oxidoreductase (A-specific) (EC 1.3.1.0), encoded by A1E_RS03245.
- Malonyl-acyl-carrierprotein- + 9-methyl-decanoyl-ACP -> CO2 + ACP + 11-methyl-3-oxo-dodecanoyl-ACP in the cytosol. 9-methyl-decanoyl-ACP:malonyl-[acyl-carrier-protein] C-acyltransferase (decarboxylating) (EC 2.3.1.0), encoded by A1E_RS04425 and A1E_RS04370.
- NADPH + H+ + 11-methyl-3-oxo-dodecanoyl-ACP <-> NADP + 11-methyl-3-hydroxy-dodecanoyl-ACP in the cytosol. 11-methyl-3-oxo-dodecanoyl-ACP:NADP+ oxidoreductase (EC 1.1.1.0), encoded by A1E_RS04360.
- 11-methyl-3-hydroxy-dodecanoyl-ACP -> H2O + 11-methyl-trans-dodec-2-enoyl-ACP in the cytosol. 11-methyl-3-hydroxy-dodecanoyl-ACP hydro-lyase (EC 4.2.1.0), no gene assigned.
- NADH + H+ + 11-methyl-trans-dodec-2-enoyl-ACP -> NAD + 11-methyl-dodecanoyl-ACP in the cytosol. 11-methyl-trans-dodec-2-enoyl-ACP:NAD+ oxidoreductase (A-specific) (EC 1.3.1.0), encoded by A1E_RS03245.
- Malonyl-acyl-carrierprotein- + 11-methyl-dodecanoyl-ACP -> CO2 + ACP + 13-methyl-3-oxo-tetra-decanoyl-ACP in the cytosol. 11-methyl-dodecanoyl-ACP:malonyl-[acyl-carrier-protein] C-acyltransferase (decarboxylating) (EC 2.3.1.0), encoded by A1E_RS04425 and A1E_RS04370.
- NADPH + H+ + 13-methyl-3-oxo-tetra-decanoyl-ACP <-> NADP + 13-methyl-3-hydroxy-tetra-decanoyl-ACP in the cytosol. 13-methyl-3-oxo-tetra-decanoyl-ACP:NADP+ oxidoreductase (EC 1.1.1.0), encoded by A1E_RS04360.
- 13-methyl-3-hydroxy-tetra-decanoyl-ACP -> H2O + 13-methyl-trans-tetra-dec-2-enoyl-ACP in the cytosol. 13-methyl-3-hydroxy-tetra-decanoyl-ACP hydro-lyase (EC 4.2.1.0), no gene assigned.
- NADH + H+ + 13-methyl-trans-tetra-dec-2-enoyl-ACP -> NAD + 13-methyl-tetra-decanoyl-ACP in the cytosol. 13-methyl-trans-tetra-dec-2-enoyl-ACP:NAD+ oxidoreductase (A-specific) (EC 1.3.1.0), encoded by A1E_RS03245.
- Malonyl-acyl-carrierprotein- + 13-methyl-tetra-decanoyl-ACP -> CO2 + ACP + 15-methyl-3-oxo-hexa-decanoyl-ACP in the cytosol. 13-methyl-tetra-decanoyl-ACP:malonyl-[acyl-carrier-protein] C-acyltransferase (decarboxylating) (EC 2.3.1.0), encoded by A1E_RS04425 and A1E_RS04370.
- NADPH + H+ + 15-methyl-3-oxo-hexa-decanoyl-ACP <-> NADP + 15-methyl-3-hydroxy-hexa-decanoyl-ACP in the cytosol. 15-methyl-3-oxo-hexa-decanoyl-ACP:NADP+ oxidoreductase (EC 1.1.1.0), encoded by A1E_RS04360.
- 15-methyl-3-hydroxy-hexa-decanoyl-ACP -> H2O + 15-methyl-trans-hexa-dec-2-enoyl-ACP in the cytosol. 15-methyl-3-hydroxy-hexa-decanoyl-ACP hydro-lyase (EC 4.2.1.0), no gene assigned.
- NADH + H+ + 15-methyl-trans-hexa-dec-2-enoyl-ACP -> NAD + 15-methyl-hexa-decanoyl-ACP in the cytosol. 15-methyl-trans-hexa-dec-2-enoyl-ACP:NAD+ oxidoreductase (A-specific) (EC 1.3.1.0), encoded by A1E_RS03245.
- NADPH + H+ + 4-methyl-3-oxo-pentanoyl-ACP <-> NADP + 4-methyl-3-hydroxy-pentanoyl-ACP in the cytosol. 4-methyl-3-oxo-pentanoyl-ACP:NADP+ oxidoreductase (EC 1.1.1.0), encoded by A1E_RS04360.
- NADPH + H+ + 4-methyl-3-oxo-hexanoyl-ACP <-> NADP + 4-methyl-3-hydroxy-hexanoyl-ACP in the cytosol. 4-methyl-3-oxo-hexanoyl-ACP:NADP+ oxidoreductase (EC 1.1.1.0), encoded by A1E_RS04360.
- 4-methyl-3-hydroxy-hexanoyl-ACP -> H2O + 4-methyl-trans-hex-2-enoyl-ACP in the cytosol. 4-methyl-3-hydroxy-hexanoyl-ACP hydro-lyase (EC 4.2.1.0), no gene assigned.